Path2Models BMID000000141619: Biosynthesis of 12-, 14- and 16-membered macrolides
Organism: Amycolicicoccus subflavus (strain DSM 45089 / DQS3-9A1)
2 reactions.
The model assigns no subsystems; reactions are grouped by the KEGG pathway of their KEGG reaction, so a group may be only a fragment of its pathway. Arrows are two-way because the pipeline did not curate directions.

1. dTDP-D-desosamine:3-O-mycarosylerythronolide-B 5-O-beta-D-desosaminyltransferase, EC 2.4.1.278
   H(+) + dTDP + erythromycin D <-> dTDP-3-dimethylamino-3,4,6-trideoxy-alpha-D-glucose + 3-O-alpha-mycarosylerythronolide B  (intracellular)

2. dTDP-L-mycarose:erythronolide-B 3-O-alpha-mycarosyltransferase, EC 2.4.1.-
   H(+) + dTDP + 3-O-alpha-mycarosylerythronolide B <-> erythronolide B + dTDP-D-mycarose  (intracellular)